Purine metabolism in Pseudomonas aeruginosa PAO1
Subsystem of genome-scale metabolic model for Pseudomonas aeruginosa PAO1 (medeirosfilho1/Integration-paeruginosa), a genome-scale metabolic model of Pseudomonas aeruginosa PAO1. It holds 30 reactions and 21 genes.

- H2O + ATP -> ADP + Phosphate + H+ in the cytosol. ATP phosphohydrolase (NGAM) (EC 3.6.1.15, 3.6.1.3, 3.6.1.5), spontaneous (no gene). PROTEIN_ASSOCIATION: SPONTANEOUS
PROTEIN_CLASS: Spontaneous
SOURCE: iMO1056|Opt208964
DGR: -6.82
DGR_ERROR: 0.72
KEGG: R00086
METACYC: 3.6.3.50-RXN.c|3.6.3.51-RXN.c|3.6.3.52-RXN.c|3.6.4.1-RXN.c|3.6.4.11-RXN.c|3.6.4.2-RXN.c|3.6.4.3-RXN.c|3.6.4.4-RXN.c|3.6.4.5-RXN.c|3.6.4.6-RXN.c|3.6.4.7-RXN.c|3.6.4.8-RXN.c|3.6.4.9-RXN.c|ADENOSINETRIPHOSPHATASE-RXN.c|NUCLEOSIDE-TRIPHOSPHATASE-RXN.c.metaexp.ADP_ATP|RXN-10799.c|RXN-10800.c|RXN-11109.c|RXN-11135.c|RXN0-1061.c
BIGG: ATPM|ATPOBJ|NTP1
IMO1056: ATPM
KEGG_PATHWAY: Purine metabolism|Methane metabolism
METACYC_PATHWAY: null
MODELSEED_PATHWAY: null
REFEREN
- H2O + AMP -> ribose-5-phosphate + Adenine in the cytosol. AMP phosphoribohydrolase (EC 3.2.2.4), encoded by amn [PA3970]. PROTEIN_ASSOCIATION: Amn
PROTEIN_CLASS: 3.2.2.4
SOURCE: iMO1056|Opt208964
DGR: -0.73
DGR_ERROR: 0.96
KEGG: R00182
METACYC: AMP-NUCLEOSID-RXN.c
BIGG: null
IMO1056: AMPN
KEGG_PATHWAY: Purine metabolism
METACYC_PATHWAY: Adenosine-Nucleotides-Degradation|Degradation|NUCLEO-DEG|PWY-6617|Purine-Degradation
MODELSEED_PATHWAY: Scenario:Purine conversions/GDP to GTP;Scenario:Purine conversions/GMP to Guanine;Scenario:Purine conversions/dADP to dAMP;Scenario:Purine conversions/AMP to Hypoxanthine;Scenario:Purine conversions/GMP to GDP;Scenario:Purine conversions/Adenine to AMP;Scenario:Purine conversion
- Phosphate + H+ + Deoxyadenosine <-> Adenine + deoxyribose-1-phosphate in the cytosol. Deoxyadenosine:orthophosphate ribosyltransferase (EC 2.4.2.1), encoded by PA0312. PROTEIN_ASSOCIATION: PA0312
PROTEIN_CLASS: 2.4.2.1
SOURCE: Opt208964
DGR: -7.95
DGR_ERROR: 0.97
KEGG: R02557
METACYC: null
BIGG: PNP1_4|PUNP2
IMO1056: null
KEGG_PATHWAY: Purine metabolism
METACYC_PATHWAY: null
MODELSEED_PATHWAY: Scenario:Purine conversions/GDP to GTP;Scenario:Purine conversions/GMP to Guanine;Scenario:Purine conversions/dADP to dAMP;Scenario:Deoxyribose and Deoxynucleoside Catabolism/Deoxyadenosine to Glyceraldehyde3P;Scenario:Deoxyribose and Deoxynucleoside Catabolism/Thymidine to Glyceraldehyde3P;Scenario:Deoxyribose and Deoxynucleoside Catabolism/Deoxyuridine to Glyceraldeh
- Phosphate + H+ + Deoxyguanosine <-> Guanine + deoxyribose-1-phosphate in the cytosol. Deoxyguanosine:orthophosphate ribosyltransferase (EC 2.4.2.1, 2.4.2.4), encoded by PA0312. PROTEIN_ASSOCIATION: PA0312
PROTEIN_CLASS: 2.4.2.1
SOURCE: Opt208964
DGR: -7.95
DGR_ERROR: 0.97
KEGG: R01969
METACYC: null
BIGG: PNP1_5|PUNP4
IMO1056: null
KEGG_PATHWAY: Purine metabolism
METACYC_PATHWAY: null
MODELSEED_PATHWAY: Scenario:Purine conversions/GDP to GTP;Scenario:Purine conversions/GMP to Guanine;Scenario:Deoxyribose and Deoxynucleoside Catabolism/Deoxyguanosine to Glyceraldehyde3P;Scenario:Purine conversions/dGDP to dGMP;Scenario:Purine conversions/IMP to Hypoxanthine;Scenario:Purine conversions/dADP to dAMP;Scenario:Deoxyribose and Deoxynucleoside Catabolism/Deoxyadenosine to Gl
- H2O + H+ + Guanine <-> NH3 + XAN in the cytosol. Guanine aminohydrolase (EC 3.5.4.3), encoded by (PA0134) or (PA1521). PROTEIN_ASSOCIATION: PA0134 or PA1521
PROTEIN_CLASS: 3.5.4.3
SOURCE: iMO1056|Opt208964
DGR: -8.88
DGR_ERROR: 1.25
KEGG: R01676
METACYC: GUANINE-DEAMINASE-RXN.c
BIGG: GUADr
IMO1056: GUADr
KEGG_PATHWAY: Purine metabolism
METACYC_PATHWAY: AROMATIC-COMPOUNDS-DEGRADATION|Degradation|Guanosine-Nucleotides-Degradation|NUCLEO-DEG|P164-PWY|P165-PWY|PWY-5044|PWY-5497|PWY-6353|PWY-6595|PWY-6606|PWY-6608|Purine-Degradation|Urate-Degradation
MODELSEED_PATHWAY: Scenario:Purine conversions/GDP to GTP;Scenario:Purine conversions/GMP to Guanine;Scenario:Purine conversions/dADP to dAMP;Scenario:Purine conversio
- H2O + NAD + HYXN <-> NADH + H+ + XAN in the cytosol. Xanthine:NAD+ oxidoreductase (EC 1.17.1.4), encoded by (xdhB [PA1523] and xdhA [PA1524] and PA1931) or (PA1931 and PA1932 and PA1933). PROTEIN_ASSOCIATION: PA1931 and ((PA1932 and PA1933) or (XdhB and XdhA))
PROTEIN_CLASS: 1.17.1.4
SOURCE: iMO1056|Opt208964
DGR: 1.58
DGR_ERROR: 1.56
KEGG: R01768
METACYC: RXN-7682.c
BIGG: HXAND|XANDa
IMO1056: XANDa
KEGG_PATHWAY: Purine metabolism
METACYC_PATHWAY: AROMATIC-COMPOUNDS-DEGRADATION|Adenosine-Nucleotides-Degradation|Degradation|NUCLEO-DEG|P164-PWY|P165-PWY|PWY-5044|PWY-6353|PWY-6596|Purine-Degradation|SALVADEHYPOX-PWY|Urate-Degradation
MODELSEED_PATHWAY: Scenario:Purine Utilization/Hypoxanthine to Allantoin;Scenario:Purine Utilization/Guanine to Allantoin
REFERENCES: null
- H2O + NAD + XAN <-> NADH + H+ + Urate in the cytosol. xanthine:NAD+ oxidoreductase (EC 1.1.1.204, 1.17.1.4), encoded by (xdhB [PA1523] and xdhA [PA1524] and PA1931) or (PA1931 and PA1932 and PA1933). PROTEIN_ASSOCIATION: PA1931 and ((PA1932 and PA1933) or (XdhB and XdhA))
PROTEIN_CLASS: 1.17.1.4
SOURCE: iMO1056|Opt208964
DGR: -10.77
DGR_ERROR: 1.77
KEGG: R02103
METACYC: RXN0-901.c
BIGG: XAND|XANDb
IMO1056: XANDb
KEGG_PATHWAY: Purine metabolism
METACYC_PATHWAY: ALKALOIDS|AROMATIC-COMPOUNDS-DEGRADATION|Adenosine-Nucleotides-Degradation|Biosynthesis|CAFFEINE|Degradation|Guanosine-Nucleotides-Degradation|N-CONTAINING-SECONDARY-CMPD-DEG|NUCLEO-DEG|P164-PWY|P165-PWY|PWY-5044|PWY-5497|PWY-5695|PWY-6353|PWY-6538|PWY-6595|PWY-6596|PWY-6606|PWY-6607|PWY-6608|PWY-6632|PWY-6999|Polyamine-Biosynthesis|
- Phosphate + H+ + Deoxyinosine <-> HYXN + deoxyribose-1-phosphate in the cytosol. Deoxyinosine:orthophosphate ribosyltransferase (EC 2.4.2.1, 2.4.2.4), encoded by PA0312. PROTEIN_ASSOCIATION: PA0312
PROTEIN_CLASS: 2.4.2.1
SOURCE: Opt208964
DGR: -7.95
DGR_ERROR: 0.97
KEGG: R02748
METACYC: null
BIGG: PNP1_3|PUNP6
IMO1056: null
KEGG_PATHWAY: Purine metabolism
METACYC_PATHWAY: null
MODELSEED_PATHWAY: Scenario:Purine conversions/GDP to GTP;Scenario:Purine conversions/GMP to Guanine;Scenario:Purine conversions/dADP to dAMP;Scenario:Purine conversions/AMP to Hypoxanthine;Scenario:Purine conversions/GMP to GDP;Scenario:Purine conversions/Adenine to AMP;Scenario:Purine conversions/AMP to ADP;Scenario:Purine conversions/IMP to AMP;Scenario:Purine conversions/dGDP to dGMP
- Phosphate + H+ + Inosine <-> HYXN + Ribose 1-phosphate in the cytosol. inosine:orthophosphate ribosyltransferase (EC 2.4.2.1, 2.4.2.15), encoded by PA0312. PROTEIN_ASSOCIATION: PA0312
PROTEIN_CLASS: 2.4.2.1
SOURCE: Opt208964
DGR: -7.95
DGR_ERROR: 0.97
KEGG: R01863
METACYC: INOPHOSPHOR-RXN.c
BIGG: PNP1_6|PUNP5
IMO1056: null
KEGG_PATHWAY: Purine metabolism
METACYC_PATHWAY: Adenine-Adenosine-Salvage|Adenosine-Nucleotides-Degradation|Biosynthesis|Degradation|NUCLEO-DEG|Nucleotide-Biosynthesis|PUR-NUC-SYN|PWY-6353|PWY-6609|PWY0-1296|Purine-Degradation|Purine-Nucleotides-Salvage|SALVADEHYPOX-PWY
MODELSEED_PATHWAY: Scenario:Purine conversions/GDP to GTP;Scenario:Purine conversions/GMP to Guanine;Scenario:Purine conversions/dADP to dAMP;Scenario:Purine c
- H2O + AMP -> Phosphate + H+ + Adenosine in the cytosol. Adenosine 5'-monophosphate phosphohydrolase (EC 3.1.3.5), encoded by surE [PA3625]. PROTEIN_ASSOCIATION: SurE
PROTEIN_CLASS: 3.1.3.5
SOURCE: iMO1056
DGR: 7.21
DGR_ERROR: 0.74
KEGG: R00183
METACYC: 5-NUCLEOTID-RXN.c.metaexp.ADENOSINE_AMP|AMP-DEPHOSPHORYLATION-RXN.c
BIGG: NTD7|U30
IMO1056: NTD7
KEGG_PATHWAY: Purine metabolism
METACYC_PATHWAY: Adenosine-Nucleotides-Degradation|Degradation|NUCLEO-DEG|PWY-6353|Purine-Degradation|SALVADEHYPOX-PWY
MODELSEED_PATHWAY: Scenario:Purine conversions/GDP to GTP;Scenario:Purine conversions/GMP to Guanine;Scenario:Purine conversions/dADP to dAMP;Scenario:Purine conversions/AMP to Hypoxanthine;Scenario:Purine conversions/GMP to GDP;Scenario:P
- H2O + H+ + Adenosine -> NH3 + Inosine in the cytosol. Adenosine aminohydrolase (EC 3.5.4.4), encoded by PA0148. PROTEIN_ASSOCIATION: PA0148
PROTEIN_CLASS: 3.5.4.4
SOURCE: iMO1056|Opt208964
DGR: -8.48
DGR_ERROR: 1.32
KEGG: R01560
METACYC: ADENODEAMIN-RXN.c
BIGG: AAH1_1
IMO1056: ADA
KEGG_PATHWAY: Purine metabolism
METACYC_PATHWAY: Adenine-Adenosine-Salvage|Adenosine-Nucleotides-Degradation|Biosynthesis|Degradation|NUCLEO-DEG|Nucleotide-Biosynthesis|PUR-NUC-SYN|PWY-6353|PWY-6609|PWY-6611|PWY0-1296|Purine-Degradation|Purine-Nucleotides-Salvage|SALVADEHYPOX-PWY
MODELSEED_PATHWAY: Scenario:Purine conversions/GDP to GTP;Scenario:Purine conversions/GMP to Guanine;Scenario:Purine conversions/dADP to dAMP;Scenari
- H2O + Inosine -> D-Ribose + HYXN in the cytosol. Inosine ribohydrolase (EC 3.2.2.1, 3.2.2.2, 3.2.2.8), encoded by nuh [PA0143]. PROTEIN_ASSOCIATION: Nuh
PROTEIN_CLASS: 3.2.2.1
SOURCE: iMO1056|Opt208964
DGR: -0.73
DGR_ERROR: 0.96
KEGG: R01770
METACYC: null
BIGG: INSH|PNS3
IMO1056: PNS3
KEGG_PATHWAY: Purine metabolism
METACYC_PATHWAY: null
MODELSEED_PATHWAY: Scenario:Purine conversions/GDP to GTP;Scenario:Purine conversions/GMP to Guanine;Scenario:Purine conversions/dADP to dAMP;Scenario:Purine conversions/AMP to Hypoxanthine;Scenario:Purine conversions/GMP to GDP;Scenario:Purine conversions/Adenine to AMP;Scenario:Purine conversions/AMP to ADP;Scenario:Purine conversions/IMP to AMP;Scenario:Purine conversions/dGDP to dG
- H2O + GTP -> PPi + GMP in the cytosol. Guanosine 5'-triphosphate pyrophosphohydrolase (EC 3.6.1.19, 3.6.1.8), encoded by PA0935. PROTEIN_ASSOCIATION: PA0935
PROTEIN_CLASS: 3.6.1.8
SOURCE: Opt208964
DGR: -27.3
DGR_ERROR: 0.75
KEGG: R00426
METACYC: 3.6.1.19-RXN.c.metaexp.GMP_GTP
BIGG: NTPP2
IMO1056: null
KEGG_PATHWAY: Purine metabolism
METACYC_PATHWAY: null
MODELSEED_PATHWAY: Scenario:Folate Biosynthesis/Folate to Tetrahydrofolate;Scenario:Folate Biosynthesis/Dihydrofolate to Tetrahydrofolate;Scenario:Folate Biosynthesis/GTP and Chorismate to Tetrahydrofolate
REFERENCES: null
- H2O + GMP -> Phosphate + H+ + Guanosine in the cytosol. Guanosine 5'-monophosphate phosphohydrolase (EC 3.1.3.5), encoded by surE [PA3625]. PROTEIN_ASSOCIATION: SurE
PROTEIN_CLASS: 3.1.3.5
SOURCE: iMO1056
DGR: 7.21
DGR_ERROR: 0.74
KEGG: R01227
METACYC: 5-NUCLEOTID-RXN.c.metaexp.GMP_GUANOSINE|RXN-7609.c
BIGG: NTD9|U31
IMO1056: NTD9
KEGG_PATHWAY: Purine metabolism
METACYC_PATHWAY: AROMATIC-COMPOUNDS-DEGRADATION|Degradation|Guanosine-Nucleotides-Degradation|NUCLEO-DEG|P165-PWY|PWY-5044|PWY-6353|PWY-6595|PWY-6606|PWY-6607|PWY-6608|Purine-Degradation|Urate-Degradation
MODELSEED_PATHWAY: Scenario:Purine conversions/GDP to GTP;Scenario:Purine conversions/GMP to Guanine;Scenario:Purine conversions/dADP to dAMP;Scenario:Purine conversions/
- H2O + ADPribose -> AMP + ribose-5-phosphate in the cytosol. ADPribose ribophosphohydrolase (EC 3.6.1.-, 3.6.1.13, 3.6.1.21), encoded by (aspP [PA4971]) or (PA5176). PROTEIN_ASSOCIATION: AspP or PA5176
PROTEIN_CLASS: 3.6.1.13
SOURCE: Opt208964
DGR: -28.37
DGR_ERROR: 0.75
KEGG: R01054
METACYC: null
BIGG: ADPRDP
IMO1056: null
KEGG_PATHWAY: Purine metabolism
METACYC_PATHWAY: null
MODELSEED_PATHWAY: null
REFERENCES: null
- H2O + dGTP -> PPi + dGMP in the cytosol. 2'-Deoxyguanosine 5'-triphosphate pyrophosphohydrolase (EC 3.6.1.-, 3.6.1.19), encoded by PA0935. PROTEIN_ASSOCIATION: PA0935
PROTEIN_CLASS: 3.6.1.8
SOURCE: Opt208964
DGR: -27.3
DGR_ERROR: 0.75
KEGG: R01855
METACYC: 3.6.1.19-RXN.c.metaexp.DGMP_DGTP|RXN0-385.c
BIGG: NTPP1
IMO1056: null
KEGG_PATHWAY: Purine metabolism
METACYC_PATHWAY: null
MODELSEED_PATHWAY: Scenario:Folate Biosynthesis/Folate to Tetrahydrofolate;Scenario:Folate Biosynthesis/Dihydrofolate to Tetrahydrofolate;Scenario:Folate Biosynthesis/GTP and Chorismate to Tetrahydrofolate
REFERENCES: null
- H2O + dGMP -> Phosphate + H+ + Deoxyguanosine in the cytosol. 2'-Deoxyguanosine 5'-monophosphate phosphohydrolase (EC 3.1.3.5), encoded by surE [PA3625]. PROTEIN_ASSOCIATION: SurE
PROTEIN_CLASS: 3.1.3.5
SOURCE: iMO1056
DGR: 7.21
DGR_ERROR: 0.74
KEGG: R01968
METACYC: null
BIGG: NTD8|U27
IMO1056: NTD8
KEGG_PATHWAY: Purine metabolism
METACYC_PATHWAY: null
MODELSEED_PATHWAY: Scenario:Purine conversions/GDP to GTP;Scenario:Purine conversions/GMP to Guanine;Scenario:Purine conversions/dADP to dAMP;Scenario:Purine conversions/AMP to Hypoxanthine;Scenario:Purine conversions/GMP to GDP;Scenario:Purine conversions/Adenine to AMP;Scenario:Purine conversions/AMP to ADP;Scenario:Purine conversions/IMP to AMP;Scenario:Purine conversions/dGDP to dGMP;Scenario
- H2O + dGTP -> H+ + Deoxyguanosine + Triphosphate in the cytosol. dGTP triphosphohydrolase (EC 3.1.5.1), encoded by (dgt [PA1124]) or (PA3043). PROTEIN_ASSOCIATION: Dgt or PA3043
PROTEIN_CLASS: 3.1.5.1
SOURCE: iMO1056|Opt208964
DGR: null
DGR_ERROR: null
KEGG: R01856
METACYC: DGTPTRIPHYDRO-RXN.c
BIGG: DGTPH|NTPTP1
IMO1056: DGTPH
KEGG_PATHWAY: Purine metabolism
METACYC_PATHWAY: null
MODELSEED_PATHWAY: Scenario:Purine conversions/GDP to GTP;Scenario:Purine conversions/GMP to Guanine;Scenario:Purine conversions/dADP to dAMP;Scenario:Purine conversions/AMP to Hypoxanthine;Scenario:Purine conversions/GMP to GDP;Scenario:Purine conversions/Adenine to AMP;Scenario:Purine conversions/AMP to ADP;Scenario:Purine conversions/IMP to AMP;Scenario:P
- H2O + dAMP -> Phosphate + H+ + Deoxyadenosine in the cytosol. 2'-Deoxyadenosine 5'-monophosphate phosphohydrolase (EC 3.1.3.5), encoded by surE [PA3625]. PROTEIN_ASSOCIATION: SurE
PROTEIN_CLASS: 3.1.3.5
SOURCE: iMO1056
DGR: 7.21
DGR_ERROR: 0.74
KEGG: R02088
METACYC: null
BIGG: NTD6
IMO1056: NTD6
KEGG_PATHWAY: Purine metabolism
METACYC_PATHWAY: null
MODELSEED_PATHWAY: Scenario:Purine conversions/GDP to GTP;Scenario:Purine conversions/GMP to Guanine;Scenario:Purine conversions/dADP to dAMP;Scenario:Purine conversions/AMP to Hypoxanthine;Scenario:Purine conversions/GMP to GDP;Scenario:Purine conversions/Adenine to AMP;Scenario:Purine conversions/AMP to ADP;Scenario:Purine conversions/IMP to AMP;Scenario:Purine conversions/dGDP to dGMP;Scenario:Pur
- H2O + H+ + Deoxyadenosine -> NH3 + Deoxyinosine in the cytosol. Deoxyadenosine aminohydrolase (EC 3.5.4.4), encoded by PA0148. PROTEIN_ASSOCIATION: PA0148
PROTEIN_CLASS: 3.5.4.4
SOURCE: iMO1056|Opt208964
DGR: -8.48
DGR_ERROR: 1.32
KEGG: R02556
METACYC: ADDALT-RXN.c
BIGG: AAH1_2
IMO1056: DADA
KEGG_PATHWAY: Purine metabolism
METACYC_PATHWAY: Degradation|NUCLEO-DEG|PWY0-1297
MODELSEED_PATHWAY: Scenario:Purine conversions/GDP to GTP;Scenario:Purine conversions/GMP to Guanine;Scenario:Purine conversions/dADP to dAMP;Scenario:Purine conversions/AMP to Hypoxanthine;Scenario:Purine conversions/GMP to GDP;Scenario:Purine conversions/Adenine to AMP;Scenario:Purine conversions/AMP to ADP;Scenario:Purine conversions/IMP to AMP;Sc
- H2O + XTP -> PPi + XMP in the cytosol. XTP pyrophosphohydrolase (EC 3.6.1.-, 3.6.1.19, 3.6.1.66), encoded by (PA0387) or (PA0935). PROTEIN_ASSOCIATION: PA0387 or PA0935
PROTEIN_CLASS: 3.6.1.66|3.6.1.8
SOURCE: Opt208964
DGR: -27.3
DGR_ERROR: 0.75
KEGG: R02720
METACYC: RXN0-1603.c
BIGG: NTPP11|XTPASE
IMO1056: null
KEGG_PATHWAY: Purine metabolism
METACYC_PATHWAY: null
MODELSEED_PATHWAY: Scenario:Folate Biosynthesis/Folate to Tetrahydrofolate;Scenario:Folate Biosynthesis/Dihydrofolate to Tetrahydrofolate;Scenario:Folate Biosynthesis/GTP and Chorismate to Tetrahydrofolate
REFERENCES: null
- H2O + XMP -> Phosphate + H+ + Xanthosine in the cytosol. Xanthosine 5'-phosphate phosphohydrolase (EC 3.1.3.5), encoded by surE [PA3625]. PROTEIN_ASSOCIATION: SurE
PROTEIN_CLASS: 3.1.3.5
SOURCE: iMO1056
DGR: 7.21
DGR_ERROR: 0.74
KEGG: R02719
METACYC: XMPXAN-RXN.c
BIGG: NTD10|U33
IMO1056: NTD10
KEGG_PATHWAY: Purine metabolism
METACYC_PATHWAY: AROMATIC-COMPOUNDS-DEGRADATION|Adenosine-Nucleotides-Degradation|Biosynthesis|Degradation|NUCLEO-DEG|P165-PWY|PWY-5044|PWY-5695|PWY-6353|PWY-6596|Polyamine-Biosynthesis|Purine-Degradation|URSIN-PWY|Urate-Degradation
MODELSEED_PATHWAY: Scenario:Purine conversions/GDP to GTP;Scenario:Purine conversions/GMP to Guanine;Scenario:Purine conversions/dADP to dAMP;Scenario:Purine conversions/AMP to H
- H2O + Xanthosine -> D-Ribose + XAN in the cytosol. Xanthosine ribohydrolase (EC 3.2.2.1, 3.2.2.8), encoded by nuh [PA0143]. PROTEIN_ASSOCIATION: Nuh
PROTEIN_CLASS: 3.2.2.1
SOURCE: Opt208964
DGR: -0.73
DGR_ERROR: 0.96
KEGG: R02143
METACYC: null
BIGG: PNS4|XTSNH
IMO1056: null
KEGG_PATHWAY: Purine metabolism
METACYC_PATHWAY: null
MODELSEED_PATHWAY: Scenario:Purine conversions/GDP to GTP;Scenario:Purine conversions/GMP to Guanine;Scenario:Purine conversions/dADP to dAMP;Scenario:Purine conversions/AMP to Hypoxanthine;Scenario:Purine conversions/GMP to GDP;Scenario:Purine conversions/Adenine to AMP;Scenario:Purine conversions/AMP to ADP;Scenario:Purine conversions/IMP to AMP;Scenario:Purine conversions/dGDP to dGMP;Scen
- ADP + GDP <-> AMP + GTP in the cytosol. adentylate kinase (GTP), encoded by adk [PA3686]. PROTEIN_ASSOCIATION: Adk
PROTEIN_CLASS: 2.7.4.3
SOURCE: iMO1056
DGR: 9.53
DGR_ERROR: 2
KEGG: null
METACYC: null
BIGG: ADK1_2|ADK3
IMO1056: ADK3
KEGG_PATHWAY: null
METACYC_PATHWAY: null
MODELSEED_PATHWAY: null
REFERENCES: null
- ADP + IDP <-> AMP + ITP in the cytosol. adentylate kinase (ITP), encoded by adk [PA3686]. PROTEIN_ASSOCIATION: Adk
PROTEIN_CLASS: 2.7.4.3
SOURCE: iMO1056
DGR: 9.53
DGR_ERROR: 2
KEGG: null
METACYC: null
BIGG: ADK1_3|ADK4
IMO1056: ADK4
KEGG_PATHWAY: null
METACYC_PATHWAY: null
MODELSEED_PATHWAY: null
REFERENCES: null
- H2O + ITP -> PPi + IMP in the cytosol. Inosine 5'-triphosphate pyrophosphohydrolase (EC 3.6.1.-, 3.6.1.19, 3.6.1.8), encoded by PA0935. PROTEIN_ASSOCIATION: PA0935
PROTEIN_CLASS: 3.6.1.8
SOURCE: Opt208964
DGR: -27.3
DGR_ERROR: 0.75
KEGG: R00720
METACYC: 3.6.1.19-RXN.c.metaexp.IMP_ITP|RXN0-6382.c
BIGG: ITPASE2|NTPP9
IMO1056: null
KEGG_PATHWAY: Purine metabolism
METACYC_PATHWAY: null
MODELSEED_PATHWAY: Scenario:Folate Biosynthesis/Folate to Tetrahydrofolate;Scenario:Folate Biosynthesis/Dihydrofolate to Tetrahydrofolate;Scenario:Folate Biosynthesis/GTP and Chorismate to Tetrahydrofolate
REFERENCES: null
- H2O + IMP -> Phosphate + H+ + Inosine in the cytosol. Inosine 5'-monophosphate phosphohydrolase (EC 3.1.3.5, 3.1.3.99), encoded by surE [PA3625]. PROTEIN_ASSOCIATION: SurE
PROTEIN_CLASS: 3.1.3.5
SOURCE: iMO1056
DGR: 7.21
DGR_ERROR: 0.74
KEGG: R01126
METACYC: 5-NUCLEOTID-RXN.c.metaexp.IMP_INOSINE|RXN-7607.c
BIGG: NTD11|U32
IMO1056: NTD11
KEGG_PATHWAY: Purine metabolism
METACYC_PATHWAY: AROMATIC-COMPOUNDS-DEGRADATION|Adenosine-Nucleotides-Degradation|Degradation|NUCLEO-DEG|P165-PWY|PWY-5044|PWY-6596|Purine-Degradation|Urate-Degradation
MODELSEED_PATHWAY: Scenario:Purine conversions/GDP to GTP;Scenario:Purine conversions/GMP to Guanine;Scenario:Purine conversions/dADP to dAMP;Scenario:Purine conversions/GMP to GDP;Scenario:Purine conversio
- PPi + IMP -> PRPP + HYXN in the cytosol. IMP:pyrophosphate phosphoribosyltransferase (EC 2.4.2.8), encoded by PA4645. PROTEIN_ASSOCIATION: PA4645
PROTEIN_CLASS: 2.4.2.8
SOURCE: iMO1056|Opt208964
DGR: 12.54
DGR_ERROR: 0.98
KEGG: R01132
METACYC: HYPOXANPRIBOSYLTRAN-RXN.c
BIGG: HPT1_1|HXPRT|HXPRTr
IMO1056: HXPRT
KEGG_PATHWAY: Purine metabolism
METACYC_PATHWAY: Adenine-Adenosine-Salvage|Biosynthesis|Nucleotide-Biosynthesis|PUR-NUC-SYN|PWY-6609|PWY-6610|Purine-Nucleotides-Salvage
MODELSEED_PATHWAY: Scenario:Purine conversions/GDP to GTP;Scenario:Purine conversions/GMP to Guanine;Scenario:Purine conversions/dADP to dAMP;Scenario:Purine conversions/AMP to Hypoxanthine;Scenario:Purine conversions/GMP to GDP;Scenario:
- ATP + dIDP -> ADP + dITP in the cytosol. ATP:nucleoside-diphosphate phosphatransferase (EC 2.7.4.6), encoded by ndk [PA3807]. PROTEIN_ASSOCIATION: Ndk
PROTEIN_CLASS: 2.7.4.6
SOURCE: Curation
DGR: 0
DGR_ERROR: 2
KEGG: R03530
METACYC: null
BIGG: null
IMO1056: null
KEGG_PATHWAY: Purine metabolism
METACYC_PATHWAY: null
MODELSEED_PATHWAY: null
REFERENCES: null
- H2O + dITP -> PPi + dIMP in the cytosol. 2'-Deoxyinosine-5'-triphosphate pyrophosphohydrolase (EC 3.6.1.-, 3.6.1.19), encoded by (PA0387) or (PA0935). PROTEIN_ASSOCIATION: PA0387 or PA0935
PROTEIN_CLASS: 3.6.1.66|3.6.1.8
SOURCE: Opt208964
DGR: -27.3
DGR_ERROR: 0.75
KEGG: R03531
METACYC: RXN0-1602.c
BIGG: NTPP10
IMO1056: null
KEGG_PATHWAY: Purine metabolism
METACYC_PATHWAY: null
MODELSEED_PATHWAY: Scenario:Folate Biosynthesis/Folate to Tetrahydrofolate;Scenario:Folate Biosynthesis/Dihydrofolate to Tetrahydrofolate;Scenario:Folate Biosynthesis/GTP and Chorismate to Tetrahydrofolate
REFERENCES: null

Genes: amn, surE, PA0935, aspP, PA5176, PA4645, PA0148, PA0134, PA1521, xdhB, xdhA, PA1931, PA1932, PA1933, nuh, dgt, PA3043, PA0312, PA0387, adk, ndk